AGORA2 Campylobacter coli 1948: Alanine and aspartate metabolism
Organism: Campylobacter coli 1948
10 reactions and 13 genes.

reaction | equation | compartment | EC | gene rule | PMID
Alanine Racemase | L-alanine <=> D-alanine | cytosol | 5.1.1.1 | 887296.3.1433.peg | -
D-alanine--D-alanine ligase (EC 6.3.2.4) | 2 D-alanine + ATP => ADP + D-Alanyl-D-alanine + H+ + phosphate | cytosol | 6.3.2.4 | - | -
N-Acetyl-L-Aspartate Amidohydrolase | N-acetyl-L-aspartate(2-) + H2O => Acetate + L-aspartate | cytosol | 3.5.1.15 | CCO61_RS03990 | -
Argininosuccinate Synthase | L-aspartate + ATP + L-citrulline => AMP + N(omega)-(L-Arginino)succinate + H+ + Diphosphate | cytosol | 6.3.4.5 | 887296.3.1417_23.peg | -
Argininosuccinate Lyase | N(omega)-(L-Arginino)succinate <=> L-arginine + Fumarate | cytosol | 4.3.2.1 | 887296.3.1106_26.peg or 887296.3.297_25.peg or 887296.3.838_25.peg | -
L Aspartate ammonia ligase ADP forming | L-aspartate + ATP + Ammonium <=> ADP + L-asparagine + H+ + phosphate | cytosol | - | WP_002778292.1 | -
L-Asparagine:hydroxylamine gamma-aspartyltransferase | L-asparagine + H+ + Hydroxylamine <=> L-Aspartylhydroxamate + Ammonium | cytosol | - | FOC43_RS07080 | -
L-Asparagine Amidohydrolase / Cyanoamino Acid Metabolism / Nitrogen Metabolism Ec:3.5.1.1 Ec:3.5.1.38 | L-asparagine + H2O => L-aspartate + Ammonium | cytosol | 3.5.1.38 | 887296.3.1665_15.peg | -
L-aspartase | L-aspartate => Fumarate + Ammonium | cytosol | 4.3.1.1 | CCO61_RS03240 or aspA | -
Aspartate Transaminase | 2-Oxoglutarate + L-aspartate <=> L-glutamate + Oxaloacetate | cytosol | 2.6.1.1 | 887296.3.1125.peg or 887296.3.211.peg | -

Genes: 887296.3.1433.peg, 887296.3.1106_26.peg, 887296.3.297_25.peg, 887296.3.838_25.peg, 887296.3.1417_23.peg, WP_002778292.1, CCO61_RS03240, aspA, 887296.3.1125.peg, 887296.3.211.peg, FOC43_RS07080, CCO61_RS03990, 887296.3.1665_15.peg